A KEGG organism pathway
Organism: Saccharolobus islandicus M.14.25 (Prokaryotes > Archaea > Thermoproteota > Saccharolobus)
Genes are placed on KEGG's reference pathway by orthology. The organism may not use every step.

## Reactions
  trans-Cinnamate => cis-3-(3-Carboxyethenyl)-3,5-cyclohexadiene-1,2-diol. trans-Cinnamate + Oxygen + NADH + H+ <=> cis-3-(3-Carboxyethenyl)-3,5-cyclohexadiene-1,2-diol + NAD+ (R06783, EC 1.14.12.19). Catalysed by 3-phenylpropionate/trans-cinnamate dioxygenase ferredoxin reductase component: M1425_0334.
  2-Oxo-2,3-dihydrofuran-5-acetate => 3-Oxoadipate. 2-Oxo-2,3-dihydrofuran-5-acetate + H2O <=> 3-Oxoadipate (R02991, EC 3.1.1.24). Catalysed by 3-oxoadipate enol-lactonase: M1425_2022.
  2-Carboxy-2,5-dihydro-5-oxofuran-2-acetate => 2-Oxo-2,3-dihydrofuran-5-acetate. 2-Carboxy-2,5-dihydro-5-oxofuran-2-acetate <=> 2-Oxo-2,3-dihydrofuran-5-acetate + CO2 (R03470, EC 4.1.1.44). Catalysed by 4-carboxymuconolactone decarboxylase: M1425_2428.
  Phenol => 4-Hydroxybenzoate. 4-Hydroxybenzoate <=> Phenol + CO2 (R01238, EC 4.1.1.61). Catalysed by flavin prenyltransferase: M1425_1668.
  4-Hydroxyphenylacetate => 3,4-Dihydroxyphenylacetate. 4-Hydroxyphenylacetate + Oxygen + NADH + H+ <=> 3,4-Dihydroxyphenylacetate + NAD+ + H2O (R02698, EC 1.14.14.9). Catalysed by 4-hydroxyphenylacetate 3-monooxygenase: M1425_0686.
  2-Chloromaleylacetate => 2-Maleylacetate. 2-Chloromaleylacetate + NADH <=> 2-Maleylacetate + NAD+ + Cl- (R05355, EC 1.3.1.32). Catalysed by maleylacetate reductase: M1425_0282.
  Phenylpropanoate => cis-3-(Carboxy-ethyl)-3,5-cyclo-hexadiene-1,2-diol. Phenylpropanoate + Oxygen + NADH + H+ <=> cis-3-(Carboxy-ethyl)-3,5-cyclo-hexadiene-1,2-diol + NAD+ (R06782, EC 1.14.12.19). Catalysed by 3-phenylpropionate/trans-cinnamate dioxygenase ferredoxin reductase component: M1425_0334.
  1-Hydroxymethylnaphthalene => 1-Naphthaldehyde. 1-Hydroxymethylnaphthalene + NAD+ <=> 1-Naphthaldehyde + NADH + H+ (R06917, EC 1.1.1.1). Catalysed by alcohol dehydrogenase, propanol-preferring: M1425_0291, M1425_0394, M1425_0848.
  (2-Naphthyl)methanol => 2-Naphthaldehyde. (2-Naphthyl)methanol + NAD+ <=> 2-Naphthaldehyde + NADH + H+ (R06927, EC 1.1.1.1). Catalysed by alcohol dehydrogenase, propanol-preferring: M1425_0291, M1425_0394, M1425_0848.
  2-Bromomaleylacetate => 2-Maleylacetate. 2-Bromomaleylacetate + NADH + H+ <=> 2-Maleylacetate + NAD+ + Bromide (R07781, EC 1.3.1.32). Catalysed by maleylacetate reductase: M1425_0282.

This pathway is Degradation of aromatic compounds - Saccharolobus islandicus M.14.25.
KEGG pathway sia01220
Class: Pathway map
